One subsystem of SRR9220606.asm1 (Gibbons-Lab/2021_microbiome_course_data), a genome-scale metabolic model of an organism or community that the file does not name: 12 reactions and 11 genes.
The model file names no subsystems; reactions are grouped by the subsystem or pathway that their identifiers have in BiGG, VMH, KEGG or MetaCyc, so a group may be only a fragment of its pathway.

1. 6-phospho-beta-galactosidase
   H2O + Lactose-6-phosphate <=> D-Galactose 6-phosphate + Beta-D-Glucose  (cytosol)
   Genes: k141_601_161

2. ATP D-glucose 6-phosphotransferase
   ATP + Beta-D-Glucose => ADP + Beta D glucose 6 phosphate + H+  (cytosol)
   Genes: k141_385_28

3. Arbutin 6-phosphate glucohydrolase
   Arbutin 6-phosphate + H2O => Beta D glucose 6 phosphate + Hydroquinone  (cytosol)
   Genes: k141_1044_24

4. Acetolactate decarboxylase, EC 4.1.1.5
   (S)-2-Acetolactate + H+ => R Acetoin + CO2  (cytosol)
   Genes: k141_576_36
   Rhea 21580, 21581; KEGG R02948; MetaNetX MNXR95270

5. Acetate CoA ligase AMP-forming
   Acetate + ATP => Acetyl adenylate + Diphosphate  (cytosol)
   Genes: k141_45_179

6. Acetyl adenylate CoA ligase AMP-forming
   Acetyl adenylate + Coenzyme A <=> Acetyl-CoA + AMP  (cytosol)
   Genes: k141_45_179

7. Aldose 1-epimerase, EC 5.1.3.3
   Alpha D-glucose <=> D-Glucose  (cytosol)
   Genes: k141_12_27
   MetaNetX MNXR137960

8. Hexokinase (D-glucose:ATP)
   ATP + D-Glucose => ADP + D-Glucose 6-phosphate + H+  (cytosol)
   Genes: k141_385_28

9. Hexokinase (D-fructose:ATP)
   ATP + D-Fructose => ADP + D-Fructose 6-phosphate + H+  (cytosol)
   Genes: k141_61_114

10. NAD synthase (nh3)
   ATP + Deamino-NAD+ + Ammonium => AMP + Nicotinamide adenine dinucleotide + Diphosphate + H+  (cytosol)
   Genes: k141_814_225

11. Ribokinase reversible
   ATP + D-Ribose => ADP + Alpha-D-Ribose 5-phosphate + H+  (cytosol)
   Genes: k141_832_271

12. Tagatose-6-phosphate kinase
   ATP + D-Tagatose 6-phosphate => ADP + D-Tagatose 1,6-biphosphate + H+  (cytosol)
   Genes: k141_949_96 and k141_949_97

Genes: k141_601_161, k141_45_179, k141_1044_24, k141_576_36, k141_385_28, k141_12_27, k141_61_114, k141_814_225, k141_832_271, k141_949_96, k141_949_97

Subsystem: Carbohydrate Metabolism